One subsystem of Path2Models BMID000000141410, a genome-scale metabolic model of Streptococcus mitis (strain B6): 19 reactions and 20 genes.
The model assigns no subsystems; reactions are grouped by the KEGG pathway of their KEGG reaction, so a group may be only a fragment of its pathway. Arrows are two-way because the pipeline did not curate directions.

1. alpha-D-Glucose 6-phosphate ketol-isomerase, EC 5.3.1.9
   beta-D-fructofuranose 6-phosphate(2-) <-> alpha-D-glucose 6-phosphate(2-)  (intracellular)
   Genes: smi_0157 or MetaCyc_GC91_1801_MONOMER

2. alpha-D-Glucose 1-phosphate 1,6-phosphomutase, EC 5.4.2.10, 5.4.2.2, 5.4.2.5, 5.4.2.6, 5.4.2.8
   alpha-D-glucose 6-phosphate(2-) <-> alpha-D-glucose 1-phosphate(2-)  (intracellular)
   Genes: smi_1173 or MetaCyc_GC91_1974_MONOMER

3. UTP:alpha-D-glucose-1-phosphate uridylyltransferase, EC 2.7.7.9
   H(+) + diphosphate(3-) + UDP-D-glucose(2-) <-> H(+) + UTP (3-) + alpha-D-glucose 1-phosphate(2-)  (intracellular)
   Genes: smi_0147 or MetaCyc_GC91_1768_MONOMER

4. ATP:alpha-D-glucose-1-phosphate adenylyltransferase, EC 2.7.7.27
   H(+) + ATP + alpha-D-glucose 1-phosphate(2-) <-> diphosphate(3-) + ADP-D-glucose  (intracellular)
   Genes: smi_1164 or smi_1165 or MetaCyc_GC91_1781_MONOMER

5. ADP-glucose:1,4-alpha-D-glucan 4-alpha-D-glucosyltransferase, EC 2.4.1.21
   linear maltodextrin + ADP <-> ADP-D-glucose + linear maltodextrin  (intracellular)
   Genes: smi_1163

6. 1,4-alpha-D-Glucan:1,4-alpha-D-glucan 6-alpha-D-(1,4-alpha-D-glucano)-transferase, EC 2.4.1.18
   linear maltodextrin <-> starch  (intracellular)
   Genes: smi_1166

7. 1,4-alpha-D-Glucan glucanohydrolase, EC 3.2.1.1
   starch <-> starch + H2O  (intracellular)
   Genes: smi_0750

8. 1,4-alpha-D-Glucan:orthophosphate alpha-D-glucosyltransferase, EC 2.4.1.1
   linear maltodextrin + alpha-D-glucose 1-phosphate(2-) <-> starch + phosphate  (intracellular)
   Genes: smi_0135

9. 1,4-alpha-D-Glucan:1,4-alpha-D-glucan 4-alpha-D-glycosyltransferase, EC 2.4.1.25
   maltose <-> D-glucopyranose + linear maltodextrin  (intracellular)
   Genes: smi_0134

10. ATP:alpha-D-glucose 6-phosphotransferase, EC 2.7.1.1, 2.7.1.2
   H(+) + alpha-D-glucose 6-phosphate(2-) + ADP <-> ATP + alpha-D-glucose  (intracellular)
   Genes: smi_1478

11. sucrose alpha-glucohydrolase, EC 3.2.1.20, 3.2.1.21, 3.2.1.22, 3.2.1.26, 3.2.1.48
   sucrose + H2O <-> beta-D-fructofuranose + alpha-D-glucose  (intracellular)
   Genes: smi_1616

12. maltose glucohydrolase, EC 3.2.1.20
   maltose + H2O <-> 2 alpha-D-glucose  (intracellular)
   Genes: smi_0134

13. alpha-D-Glucose 6-phosphate phosphohydrolase, EC 3.1.3.9
   H2O + alpha-D-glucose 6-phosphate(2-) <-> phosphate + alpha-D-glucose  (intracellular)
   Genes: smi_1478

14. ATP:D-fructose 6-phosphotransferase, EC 2.7.1.1, 2.7.1.4
   H(+) + ADP + beta-D-fructofuranose 6-phosphate(2-) <-> beta-D-fructofuranose + ATP  (intracellular)
   Genes: smi_1614 or MetaCyc_GC91_1259_MONOMER

15. Sucrose 6-phosphate fructohydrolase, EC 3.2.1.26, 3.2.1.-
   H2O + Sucrose 6-phosphate <-> beta-D-fructofuranose + alpha-D-glucose 6-phosphate(2-)  (intracellular)
   Genes: smi_1616

16. protein-Npi-phospho-L-histidine:sugar phosphotransferase, EC 2.7.1.69
   2 H(+) + Sucrose 6-phosphate + Protein histidine <-> sucrose + Protein N(pi)-phospho-L-histidine  (intracellular)
   Genes: smi_1615

17. R02780, EC 2.7.1.69
   2 H(+) + alpha,alpha-trehalose 6-phosphate(2-) + Protein histidine <-> alpha,alpha-trehalose + Protein N(pi)-phospho-L-histidine  (intracellular)
   Genes: smi_1404

18. Protein-N(pai)-phosphohistidine:sugar N(pai)-phosphotransferase, EC 2.7.1.69
   2 H(+) + maltose 6'-phosphate(2-) + Protein histidine <-> maltose + Protein N(pi)-phospho-L-histidine  (intracellular)
   Genes: smi_1404

19. beta-D-Glucose 1-phosphate 1,6-phosphomutase, EC 5.4.2.6
   beta-D-glucose 1-phosphate(2-) <-> beta-D-glucose 6-phosphate(2-)  (intracellular)

Subsystem: Starch and sucrose metabolism